Nucleotide metabolism - Bradyrhizobium ontarionense
KEGG pathway boy01232
Organism: Bradyrhizobium ontarionense (Prokaryotes > Bacteria > Alphaproteobacteria > Bradyrhizobium)
Genes are placed on KEGG's reference pathway by orthology. The organism may not use every step.
Only part of this genome's gene assignments is listed here.
Class: Pathway map

Pyrimidine deoxyribonucleotide biosynthesis, UDP => dTTP (module M00938, complete in this genome):
(1) UDP <=> dUDP. Reaction R02018.
(2) dUDP <=> dUTP. ATP + dUDP <=> ADP + dUTP (R02331, EC 2.7.4.6). Catalysed by nucleoside-diphosphate kinase: ndk (LQG66_02900).
(3) dUTP => dUMP. dUTP + H2O <=> dUMP + Diphosphate (R02100, EC 3.6.1.23). Catalysed by dUTP diphosphatase: dut (LQG66_23300).
(4) dUMP => dTMP. Reaction R02101 or R06613.
(5) dTMP => dTDP. ATP + dTMP <=> ADP + dTDP (R02094, EC 2.7.4.9). Catalysed by dTMP kinase: tmk (LQG66_05310).
(6) dTDP <=> dTTP. ATP + dTDP <=> ADP + dTTP (R02093, EC 2.7.4.6). Catalysed by nucleoside-diphosphate kinase: ndk.

Adenine ribonucleotide biosynthesis, IMP => ADP,ATP (module M00049, complete in this genome):
(1) IMP => N6-(1,2-Dicarboxyethyl)-AMP. GTP + IMP + L-Aspartate <=> GDP + Orthophosphate + N6-(1,2-Dicarboxyethyl)-AMP (R01135, EC 6.3.4.4). Catalysed by adenylosuccinate synthase: LQG66_31355.
(2) N6-(1,2-Dicarboxyethyl)-AMP => AMP. N6-(1,2-Dicarboxyethyl)-AMP <=> Fumarate + AMP (R01083, EC 4.3.2.2). Catalysed by adenylosuccinate lyase: purB (LQG66_10480).
(3) AMP <=> ADP. Reaction R00127 or R00333.
(4) ADP <=> ATP. ATP + NDP <=> ADP + Nucleoside triphosphate (R00331, EC 2.7.4.6). Catalysed by nucleoside-diphosphate kinase: ndk.

Deoxyribonucleotide biosynthesis, ADP/GDP/CDP/UDP => dATP/dGTP/dCTP/dUTP (module M00053, partly present):
(1) ADP => dADP. Reaction R02017.
(2) dADP <=> dATP. ATP + dADP <=> ADP + dATP (R01137, EC 2.7.4.6). Catalysed by nucleoside-diphosphate kinase: ndk.
(3) New starting compound: GDP => dGDP. Reaction R02019.
(4) dGDP <=> dGTP. ATP + dGDP <=> ADP + dGTP (R01857, EC 2.7.4.6). Catalysed by nucleoside-diphosphate kinase: ndk.
(5) New starting compound: CDP => dCDP. Reaction R02024.
(6) dCDP <=> dCTP. ATP + dCDP <=> ADP + dCTP (R02326, EC 2.7.4.6). Catalysed by nucleoside-diphosphate kinase: ndk.
(7) New starting compound: UDP <=> dUDP. Reaction R02018.
(8) dUDP <=> dUTP. Reaction R02331 (ndk), as in step 2 of module M00938.

Adenine ribonucleotide degradation, AMP => Urate (module M00958, partly present):
(1) AMP => IMP. Reaction R00181.
(2) IMP => Inosine. IMP + H2O <=> Inosine + Orthophosphate (R01126, EC 3.1.3.5). Catalysed by 5'-nucleotidase: LQG66_13265; 5'/3'-nucleotidase: surE (LQG66_06255).
(3) From the substrate of step 1: AMP => Adenosine. AMP + H2O <=> Adenosine + Orthophosphate (R00183, EC 3.1.3.5). Catalysed by 5'-nucleotidase: LQG66_13265; 5'/3'-nucleotidase: surE.
(4) Adenosine => Inosine. Adenosine + H2O <=> Inosine + Ammonia (R01560, EC 3.5.4.4). Catalysed by purine-nucleoside/S-methyl-5'-thioadenosine phosphorylase / adenosine deaminase: pgeF (LQG66_30970).
(5) Inosine <=> Hypoxanthine. Inosine + Orthophosphate <=> Hypoxanthine + alpha-D-Ribose 1-phosphate (R01863, EC 2.4.2.1). Catalysed by purine-nucleoside/S-methyl-5'-thioadenosine phosphorylase / adenosine deaminase: pgeF.
(6) Hypoxanthine => Xanthine. Reaction R01768 or R01769.
(7) Xanthine => Urate. Reaction R02103 or R02107.

Guanine ribonucleotide biosynthesis, IMP => GDP,GTP (module M00050, partly present):
(1) IMP => Xanthosine 5'-phosphate. IMP + NAD+ + H2O <=> Xanthosine 5'-phosphate + NADH + H+ (R01130, EC 1.1.1.205). Catalysed by IMP dehydrogenase: guaB (LQG66_01635).
(2) Xanthosine 5'-phosphate => GMP. Reaction R01230 or R01231.
(3) GMP <=> GDP. ATP + GMP <=> ADP + GDP (R00332, EC 2.7.4.8). Catalysed by guanylate kinase: gmk (LQG66_02825).
(4) GDP <=> GTP. ATP + GDP <=> ADP + GTP (R00330, EC 2.7.4.6). Catalysed by nucleoside-diphosphate kinase: ndk.

Pyrimidine ribonucleotide biosynthesis, UMP => UDP/UTP,CDP/CTP (module M00052, partly present):
(1) UMP <=> UDP. ATP + UMP <=> ADP + UDP (R00158, EC 2.7.4.22). Catalysed by uridylate kinase: pyrH (LQG66_06785).
(2) UDP <=> UTP. ATP + UDP <=> ADP + UTP (R00156, EC 2.7.4.6). Catalysed by nucleoside-diphosphate kinase: ndk.
(3) UTP => CTP. Reaction R00571 or R00573.
(4) CTP <=> CDP. ATP + CDP <=> ADP + CTP (R00570, EC 2.7.4.6). Catalysed by nucleoside-diphosphate kinase: ndk.

Guanine ribonucleotide degradation, GMP => Urate (module M00959, partly present):
(1) GMP => Guanosine. GMP + H2O <=> Guanosine + Orthophosphate (R01227, EC 3.1.3.5). Catalysed by 5'-nucleotidase: LQG66_13265; 5'/3'-nucleotidase: surE.
(2) Guanosine <=> Guanine. Guanosine + Orthophosphate <=> Guanine + alpha-D-Ribose 1-phosphate (R02147, EC 2.4.2.1). Catalysed by purine-nucleoside/S-methyl-5'-thioadenosine phosphorylase / adenosine deaminase: pgeF.
(3) Guanine => Xanthine. Reaction R01676.
(4) Xanthine => Urate. Reaction R02103 or R02107.

Further reactions:
* Adenine => Hypoxanthine. Adenine + H2O <=> Hypoxanthine + Ammonia (R01244, EC 3.5.4.2). Catalysed by adenine deaminase: LQG66_36860.
* dGMP => Deoxyguanosine. dGMP + H2O <=> Deoxyguanosine + Orthophosphate (R01968, EC 3.1.3.5). Catalysed by 5'-nucleotidase: LQG66_13265; 5'/3'-nucleotidase: surE.
* Guanine => GMP. GMP + Diphosphate <=> Guanine + 5-Phospho-alpha-D-ribose 1-diphosphate (R01229, EC 2.4.2.22). Catalysed by xanthine phosphoribosyltransferase: gpt (LQG66_10085).
* dGMP <=> dGDP. ATP + dGMP <=> ADP + dGDP (R02090, EC 2.7.4.8). Catalysed by guanylate kinase: gmk.
* Uracil => UMP. UMP + Diphosphate <=> Uracil + 5-Phospho-alpha-D-ribose 1-diphosphate (R00966, EC 2.4.2.9). Catalysed by uracil phosphoribosyltransferase: upp (LQG66_03750), upp (LQG66_15135).
* UMP => Uridine. UMP + H2O <=> Uridine + Orthophosphate (R00963, EC 3.1.3.5). Catalysed by 5'-nucleotidase: LQG66_13265; 5'/3'-nucleotidase: surE.
* CMP => Cytidine. CMP + H2O <=> Cytidine + Orthophosphate (R00511, EC 3.1.3.5). Catalysed by 5'-nucleotidase: LQG66_13265; 5'/3'-nucleotidase: surE.
* CMP <=> CDP. ATP + CMP <=> ADP + CDP (R00512, EC 2.7.4.25). Catalysed by CMP/dCMP kinase: cmk (LQG66_22625).
* dUMP => dUDP. ATP + dUMP <=> ADP + dUDP (R02098, EC 2.7.4.9). Catalysed by dTMP kinase: tmk.
* dUMP => Deoxyuridine. dUMP + H2O <=> Deoxyuridine + Orthophosphate (R02102, EC 3.1.3.5). Catalysed by 5'-nucleotidase: LQG66_13265; 5'/3'-nucleotidase: surE.
* dCMP => Deoxycytidine. dCMP + H2O <=> Deoxycytidine + Orthophosphate (R01664, EC 3.1.3.5). Catalysed by 5'-nucleotidase: LQG66_13265; 5'/3'-nucleotidase: surE.
* dCMP <=> dCDP. ATP + dCMP <=> ADP + dCDP (R01665, EC 2.7.4.25). Catalysed by CMP/dCMP kinase: cmk.
* dTMP => Thymidine. dTMP + H2O <=> Thymidine + Orthophosphate (R01569, EC 3.1.3.5). Catalysed by 5'-nucleotidase: LQG66_13265; 5'/3'-nucleotidase: surE.
* dTTP => dTMP. dTTP + H2O <=> dTMP + Diphosphate (R11323, EC 3.6.1.9). Catalysed by nucleoside triphosphate diphosphatase: mazG (LQG66_05440).
* Adenosine <=> Adenine. Adenosine + Orthophosphate <=> Adenine + alpha-D-Ribose 1-phosphate (R01561, EC 2.4.2.1). Catalysed by purine-nucleoside/S-methyl-5'-thioadenosine phosphorylase / adenosine deaminase: pgeF.
* Xanthine => Xanthosine 5'-phosphate. Xanthosine 5'-phosphate + Diphosphate <=> Xanthine + 5-Phospho-alpha-D-ribose 1-diphosphate (R02142, EC 2.4.2.22). Catalysed by xanthine phosphoribosyltransferase: gpt.
* Xanthosine 5'-phosphate => Xanthosine. Xanthosine 5'-phosphate + H2O <=> Xanthosine + Orthophosphate (R02719, EC 3.1.3.5). Catalysed by 5'-nucleotidase: LQG66_13265; 5'/3'-nucleotidase: surE.
* ATP => AMP. ATP + H2O <=> AMP + Diphosphate (R00087, EC 3.6.1.9). Catalysed by nucleoside triphosphate diphosphatase: mazG.
* GTP => GMP. GTP + H2O <=> GMP + Diphosphate (R00426, EC 3.6.1.9). Catalysed by nucleoside triphosphate diphosphatase: mazG.
* UTP => UMP. UTP + H2O <=> UMP + Diphosphate (R00662, EC 3.6.1.9). Catalysed by nucleoside triphosphate diphosphatase: mazG.
* CTP => CMP. CTP + H2O <=> CMP + Diphosphate (R00515, EC 3.6.1.9). Catalysed by nucleoside triphosphate diphosphatase: mazG.
* XTP => Xanthosine 5'-phosphate. XTP + H2O <=> Xanthosine 5'-phosphate + Diphosphate (R02720, EC 3.6.1.66). Catalysed by XTP/dITP diphosphohydrolase: rdgB (LQG66_23025).
* dIDP <=> dITP. ATP + dIDP <=> ADP + dITP (R03530, EC 2.7.4.6). Catalysed by nucleoside-diphosphate kinase: ndk.
* dITP => 2'-Deoxyinosine 5'-phosphate. dITP + H2O <=> 2'-Deoxyinosine 5'-phosphate + Diphosphate (R03531, EC 3.6.1.66). Catalysed by XTP/dITP diphosphohydrolase: rdgB.
* 2'-Deoxyinosine 5'-phosphate => Deoxyinosine. 2'-Deoxyinosine 5'-phosphate + H2O <=> Deoxyinosine + Orthophosphate (R12958, EC 3.1.3.5). Catalysed by 5'-nucleotidase: LQG66_13265; 5'/3'-nucleotidase: surE.
* IDP <=> ITP. ATP + IDP <=> ADP + ITP (R00722, EC 2.7.4.6). Catalysed by nucleoside-diphosphate kinase: ndk.
* dAMP => Deoxyadenosine. dAMP + H2O <=> Deoxyadenosine + Orthophosphate (R02088, EC 3.1.3.5). Catalysed by 5'-nucleotidase: LQG66_13265; 5'/3'-nucleotidase: surE.

Modules complete in this genome:
* Adenine ribonucleotide biosynthesis, IMP => ADP,ATP (M00049)
* Pyrimidine deoxyribonucleotide biosynthesis, UDP => dTTP (M00938)
